Nucleotide Metabolism in Escherichia coli O104:H4 (genome 1038927.40)
Subsystem of BiGGr 1038927_40, a genome-scale metabolic model of Escherichia coli O104:H4 (genome 1038927.40). It holds 9 reactions and 9 genes.
The model file names no subsystems; reactions are grouped by the subsystem or pathway that their identifiers have in BiGG, VMH, KEGG or MetaCyc, so a group may be only a fragment of its pathway.

- cytidine + GTP(4-) => cytidine 5'-monophosphate(2-) + GDP(3-) + hydron in the cytosol. cytidine kinase (GTP), encoded by IBJIGOLK_01247.
- 2'-deoxyuridine + phosphate <=> 2-deoxy-alpha-D-ribose 1-phosphate(2-) + uracil in the cytosol. deoxyuridine phosphorylase, encoded by IBJIGOLK_03837 or IBJIGOLK_03839.
- 2'-deoxyadenosine + phosphate <=> 2-deoxy-alpha-D-ribose 1-phosphate(2-) + adenine in the cytosol. purine-nucleoside phosphorylase (Deoxyadenosine), encoded by IBJIGOLK_03839.
- ATP(4-) + uridine => ADP(3-) + hydron + uridine 5'-monophosphate(2-) in the cytosol. uridine kinase (ATP:Uridine), encoded by IBJIGOLK_01247.
- GTP(4-) + H2O => guanosine 5'-monophosphate(2-) + hydron + diphosphate(3-) in the cytosol. Nucleoside triphosphate pyrophosphorylase (gtp), encoded by IBJIGOLK_03951 or IBJIGOLK_01953.
- ADP-D-ribose(2-) + H2O => adenosine 5'-monophosphate(2-) + 2 hydron + D-ribofuranose 5-phosphate(2-) in the cytosol. ADPribose diphosphatase, encoded by IBJIGOLK_02663 or IBJIGOLK_02319.
- H2O + ITP(4-) => hydron + IMP(2-) + diphosphate(3-) in the cytosol. Nucleoside triphosphate pyrophosphorylase (itp), encoded by IBJIGOLK_02143.
- H2O + XTP(4-) => hydron + diphosphate(3-) + 5'-xanthylate(2-) in the cytosol. Nucleoside triphosphate pyrophosphorylase (xtp), encoded by IBJIGOLK_02143.
- ATP(4-) + pyridoxaminium(1+) => ADP(3-) + hydron + pyridoxamine 5'-phosphate(1-) in the cytosol. pyridoxamine kinase, encoded by IBJIGOLK_01608.